iUTI89_1310 (pascalaldo/bigg_models_data): Cell Envelope Biosynthesis
Organism: an organism or community that the file does not name
134 reactions and 53 genes.
The model file names no subsystems; reactions are grouped by the subsystem or pathway that their identifiers have in BiGG, VMH, KEGG or MetaCyc, so a group may be only a fragment of its pathway.

1. 3-oxoacyl-[acyl-carrier-protein] reductase (n-C4:0) (3OAR40), EC 1.1.1.100
   Acetoacetyl-ACP + H+ + NADPH <=> (3R)-3-Hydroxyacyl-[acyl-carrier protein] + NADP+  (cytosol)
   Genes: UTI89_C1218

2. 3-hydroxyacyl-[acyl-carrier-protein] dehydratase (n-C4:0) (3HAD40), EC 4.2.1.58
   (3R)-3-Hydroxyacyl-[acyl-carrier protein] => But-2-enoyl-[acyl-carrier protein] + H2O  (cytosol)
   Genes: UTI89_C1019 or UTI89_C0195

3. enoyl-[acyl-carrier-protein] reductase (NADH) (n-C4:0) (EAR40x), EC 2.3.1.-
   But-2-enoyl-[acyl-carrier protein] + H+ + NADH => Butyryl-ACP (n-C4:0ACP) + NAD+  (cytosol)
   Genes: UTI89_C1561

4. 3-oxoacyl-[acyl-carrier-protein] synthase (n-C6:0) (3OAS60), EC 2.3.1.86
   Butyryl-ACP (n-C4:0ACP) + H+ + Malonyl-[acyl-carrier protein] => 3-Oxohexanoyl-[acyl-carrier protein] + acyl carrier protein + CO2  (cytosol)
   Genes: UTI89_C1221 or UTI89_C2608

5. 3-oxoacyl-[acyl-carrier-protein] reductase (n-C6:0) (3OAR60), EC 1.1.1.100, 2.3.1.-, 2.3.1.85
   3-Oxohexanoyl-[acyl-carrier protein] + H+ + NADPH <=> (R)-3-Hydroxyhexanoyl-[acyl-carrier protein] + NADP+  (cytosol)
   Genes: UTI89_C1218

6. 3-hydroxyacyl-[acyl-carrier-protein] dehydratase (n-C6:0) (3HAD60), EC 2.3.1.-, 2.3.1.85, 2.3.1.86
   (R)-3-Hydroxyhexanoyl-[acyl-carrier protein] => H2O + trans-Hex-2-enoyl-[acyl-carrier protein]  (cytosol)
   Genes: UTI89_C1019 or UTI89_C0195

7. enoyl-[acyl-carrier-protein] reductase (NADH) (n-C6:0) (EAR60x), EC 2.3.1.-
   H+ + NADH + trans-Hex-2-enoyl-[acyl-carrier protein] => Hexanoyl-ACP (n-C6:0ACP) + NAD+  (cytosol)
   Genes: UTI89_C1561

8. 3-oxoacyl-[acyl-carrier-protein] synthase (n-C8:0) (3OAS80), EC 2.3.1.86
   H+ + Hexanoyl-ACP (n-C6:0ACP) + Malonyl-[acyl-carrier protein] => 3-Oxooctanoyl-[acyl-carrier protein] + acyl carrier protein + CO2  (cytosol)
   Genes: UTI89_C2608 or UTI89_C1221

9. 3-oxoacyl-[acyl-carrier-protein] reductase (n-C8:0) (3OAR80), EC 1.1.1.100, 2.3.1.-, 2.3.1.85
   3-Oxooctanoyl-[acyl-carrier protein] + H+ + NADPH <=> (R)-3-Hydroxyoctanoyl-[acyl-carrier protein] + NADP+  (cytosol)
   Genes: UTI89_C1218

10. 3-hydroxyacyl-[acyl-carrier-protein] dehydratase (n-C8:0) (3HAD80), EC 2.3.1.-, 2.3.1.85, 2.3.1.86
   (R)-3-Hydroxyoctanoyl-[acyl-carrier protein] => H2O + trans-Oct-2-enoyl-[acyl-carrier protein]  (cytosol)
   Genes: UTI89_C1019 or UTI89_C0195

11. enoyl-[acyl-carrier-protein] reductase (NADH) (n-C8:0) (EAR80x), EC 2.3.1.-
   H+ + NADH + trans-Oct-2-enoyl-[acyl-carrier protein] => NAD+ + Octanoyl-ACP (n-C8:0ACP)  (cytosol)
   Genes: UTI89_C1561

12. 3-oxoacyl-[acyl-carrier-protein] synthase (n-C10:0) (3OAS100), EC 2.3.1.86
   H+ + Malonyl-[acyl-carrier protein] + Octanoyl-ACP (n-C8:0ACP) => 3-Oxodecanoyl-[acyl-carrier protein] + acyl carrier protein + CO2  (cytosol)
   Genes: UTI89_C2608 or UTI89_C1221

13. 3-oxoacyl-[acyl-carrier-protein] reductase (n-C10:0) (3OAR100), EC 1.1.1.100, 2.3.1.-, 2.3.1.85
   3-Oxodecanoyl-[acyl-carrier protein] + H+ + NADPH <=> (R)-3-Hydroxydecanoyl-[acyl-carrier protein] + NADP+  (cytosol)
   Genes: UTI89_C1218

14. 3-hydroxyacyl-[acyl-carrier-protein] dehydratase (n-C10:0) (3HAD100), EC 2.3.1.-, 2.3.1.85, 2.3.1.86
   (R)-3-Hydroxydecanoyl-[acyl-carrier protein] => H2O + trans-Dec-2-enoyl-[acyl-carrier protein]  (cytosol)
   Genes: UTI89_C1019 or UTI89_C0195

15. enoyl-[acyl-carrier-protein] reductase (NADH) (n-C10:0) (EAR100x), EC 2.3.1.-
   H+ + NADH + trans-Dec-2-enoyl-[acyl-carrier protein] => Decanoyl-ACP (n-C10:0ACP) + NAD+  (cytosol)
   Genes: UTI89_C1561

16. 3-oxoacyl-[acyl-carrier-protein] synthase (n-C12:0) (3OAS120), EC 2.3.1.86
   Decanoyl-ACP (n-C10:0ACP) + H+ + Malonyl-[acyl-carrier protein] => 3-Oxododecanoyl-[acyl-carrier protein] + acyl carrier protein + CO2  (cytosol)
   Genes: UTI89_C1221 or UTI89_C2608

17. 3-oxoacyl-[acyl-carrier-protein] reductase (n-C12:0) (3OAR120), EC 1.1.1.100, 2.3.1.-, 2.3.1.85
   3-Oxododecanoyl-[acyl-carrier protein] + H+ + NADPH <=> (R)-3-Hydroxydodecanoyl-[acyl-carrier protein] + NADP+  (cytosol)
   Genes: UTI89_C1218

18. 3-hydroxyacyl-[acyl-carrier-protein] dehydratase (n-C12:0) (3HAD120), EC 2.3.1.-, 2.3.1.85, 2.3.1.86
   (R)-3-Hydroxydodecanoyl-[acyl-carrier protein] => H2O + trans-Dodec-2-enoyl-[acyl-carrier protein]  (cytosol)
   Genes: UTI89_C0195 or UTI89_C1019

19. enoyl-[acyl-carrier-protein] reductase (NADH) (n-C12:0) (EAR120x), EC 2.3.1.-
   H+ + NADH + trans-Dodec-2-enoyl-[acyl-carrier protein] => Dodecanoyl-ACP (n-C12:0ACP) + NAD+  (cytosol)
   Genes: UTI89_C1561

20. 3-oxoacyl-[acyl-carrier-protein] synthase (n-C14:0) (3OAS140), EC 2.3.1.86
   Dodecanoyl-ACP (n-C12:0ACP) + H+ + Malonyl-[acyl-carrier protein] => 3-Oxotetradecanoyl-[acyl-carrier protein] + acyl carrier protein + CO2  (cytosol)
   Genes: UTI89_C2608 or UTI89_C1221

21. 3-oxoacyl-[acyl-carrier-protein] reductase (n-C14:0) (3OAR140), EC 1.1.1.100, 2.3.1.-, 2.3.1.85
   3-Oxotetradecanoyl-[acyl-carrier protein] + H+ + NADPH <=> (R)-3-Hydroxytetradecanoyl-[acyl-carrier protein] + NADP+  (cytosol)
   Genes: UTI89_C1218

22. 3-hydroxyacyl-[acyl-carrier-protein] dehydratase (n-C14:0) (3HAD140), EC 2.3.1.-, 2.3.1.85, 2.3.1.86
   (R)-3-Hydroxytetradecanoyl-[acyl-carrier protein] => H2O + trans-Tetradec-2-enoyl-[acyl-carrier protein]  (cytosol)
   Genes: UTI89_C1019 or UTI89_C0195

23. enoyl-[acyl-carrier-protein] reductase (NADH) (n-C14:0) (EAR140x), EC 2.3.1.-
   H+ + NADH + trans-Tetradec-2-enoyl-[acyl-carrier protein] => Myristoyl-ACP (n-C14:0ACP) + NAD+  (cytosol)
   Genes: UTI89_C1561

24. 3-oxoacyl-[acyl-carrier-protein] synthase (n-C16:0) (3OAS160), EC 2.3.1.86
   H+ + Malonyl-[acyl-carrier protein] + Myristoyl-ACP (n-C14:0ACP) => 3-Oxohexadecanoyl-[acyl-carrier protein] + acyl carrier protein + CO2  (cytosol)
   Genes: UTI89_C2608 or UTI89_C1221

25. 3-oxoacyl-[acyl-carrier-protein] reductase (n-C16:0) (3OAR160), EC 1.1.1.100, 2.3.1.-, 2.3.1.85
   3-Oxohexadecanoyl-[acyl-carrier protein] + H+ + NADPH <=> R-3-hydroxypalmitoyl-[acyl-carrier protein] + NADP+  (cytosol)
   Genes: UTI89_C1218

26. 3-hydroxyacyl-[acyl-carrier-protein] dehydratase (n-C16:0) (3HAD160), EC 2.3.1.-, 2.3.1.85, 2.3.1.86
   R-3-hydroxypalmitoyl-[acyl-carrier protein] => H2O + trans-Hexadec-2-enoyl-[acyl-carrier protein]  (cytosol)
   Genes: UTI89_C1019 or UTI89_C0195

27. enoyl-[acyl-carrier-protein] reductase (NADH) (n-C16:0) (EAR160x), EC 1.3.1.9
   H+ + NADH + trans-Hexadec-2-enoyl-[acyl-carrier protein] => NAD+ + Palmitoyl-ACP (n-C16:0ACP)  (cytosol)
   Genes: UTI89_C1561

28. 3-oxoacyl-[acyl-carrier-protein] synthase (n-C18:0) (3OAS180), EC 2.3.1.41
   H+ + Malonyl-[acyl-carrier protein] + Palmitoyl-ACP (n-C16:0ACP) => 3-Oxooctadecanoyl-[acyl-carrier protein] + acyl carrier protein + CO2  (cytosol)
   Genes: UTI89_C1221 or UTI89_C2608

29. 3-oxoacyl-[acyl-carrier-protein] reductase (n-C18:0) (3OAR180), EC 1.1.1.100
   3-Oxooctadecanoyl-[acyl-carrier protein] + H+ + NADPH <=> (R)-3-Hydroxyoctadecanoyl-[acyl-carrier protein] + NADP+  (cytosol)
   Genes: UTI89_C1218

30. 3-hydroxyacyl-[acyl-carrier-protein] dehydratase (n-C18:0) (3HAD180), EC 2.3.1.-, 4.2.1.-, 4.2.1.61
   (R)-3-Hydroxyoctadecanoyl-[acyl-carrier protein] => H2O + trans-octadec-2-enoyl-[acyl-carrier protein]  (cytosol)
   Genes: UTI89_C1019 or UTI89_C0195

31. enoyl-[acyl-carrier-protein] reductase (NADH) (n-C18:0) (EAR180x), EC 1.3.1.9
   H+ + NADH + trans-octadec-2-enoyl-[acyl-carrier protein] => NAD+ + Octadecanoyl-ACP (n-C18:0ACP)  (cytosol)
   Genes: UTI89_C1561

32. enoyl-[acyl-carrier-protein] reductase (NADPH) (n-C18:0) (EAR180y), EC 1.3.1.10
   H+ + NADPH + trans-octadec-2-enoyl-[acyl-carrier protein] => NADP+ + Octadecanoyl-ACP (n-C18:0ACP)  (cytosol)
   Genes: UTI89_C1561

33. acyl-[acyl-carrier-protein] synthetase (n-C14:0) (AACPS1), EC 6.2.1.20
   acyl carrier protein + ATP + tetradecanoate (n-C14:0) => AMP + Myristoyl-ACP (n-C14:0ACP) + Diphosphate  (cytosol)
   Genes: UTI89_C3240 and UTI89_C1220

34. fatty-acyl-ACP hydrolase (FA140ACPHi), EC 3.1.2.14
   H2O + Myristoyl-ACP (n-C14:0ACP) => acyl carrier protein + H+ + tetradecanoate (n-C14:0)  (cytosol)
   Genes: UTI89_C0426

35. acyl-[acyl-carrier-protein] synthetase  (n-C14:1) (AACPS2), EC 6.2.1.20
   acyl carrier protein + ATP + tetradecenoate (n-C14:1) => AMP + Diphosphate + cis-tetradec-7-enoyl-[acyl-carrier protein] (n-C14:1)  (cytosol)
   Genes: UTI89_C3240 and UTI89_C1220

36. 3-oxoacyl-[acyl-carrier-protein] synthase (n-C16:1) (3OAS161), EC 2.3.1.41
   H+ + Malonyl-[acyl-carrier protein] + cis-tetradec-7-enoyl-[acyl-carrier protein] (n-C14:1) => 3-oxo-cis-palm-9-eoyl-[acyl-carrier protein] + acyl carrier protein + CO2  (cytosol)
   Genes: UTI89_C2608

37. 3-oxoacyl-[acyl-carrier-protein] reductase (n-C16:1) (3OAR161), EC 1.1.1.100
   3-oxo-cis-palm-9-eoyl-[acyl-carrier protein] + H+ + NADPH => (R)-3-hydroxy-cis-palm-9-eoyl-[acyl-carrier protein] + NADP+  (cytosol)
   Genes: UTI89_C1218

38. 3-hydroxyacyl-[acyl-carrier-protein] dehydratase (n-C16:1) (3HAD161), EC 4.2.1.61
   (R)-3-hydroxy-cis-palm-9-eoyl-[acyl-carrier protein] => H2O + trans-3-cis-9-palmitoleoyl-[acyl-carrier protein]  (cytosol)
   Genes: UTI89_C0195 or UTI89_C1019

39. enoyl-[acyl-carrier-protein] reductase (NADH) (n-C16:1) (EAR161x), EC 1.3.1.9
   H+ + NADH + trans-3-cis-9-palmitoleoyl-[acyl-carrier protein] => cis-hexadec-9-enoyl-[acyl-carrier protein] (n-C16:1) + NAD+  (cytosol)
   Genes: UTI89_C1561

40. 3-oxoacyl-[acyl-carrier-protein] synthase (n-C18:1) (3OAS181), EC 2.3.1.179
   H+ + cis-hexadec-9-enoyl-[acyl-carrier protein] (n-C16:1) + Malonyl-[acyl-carrier protein] => 3-oxo-cis-vacc-11-enoyl-[acyl-carrier protein] + acyl carrier protein + CO2  (cytosol)
   Genes: UTI89_C1221

41. 3-oxoacyl-[acyl-carrier-protein] reductase (n-C18:1) (3OAR181), EC 1.1.1.100
   3-oxo-cis-vacc-11-enoyl-[acyl-carrier protein] + H+ + NADPH => (R)-3-hydroxy-cis-vacc-11-enoyl-[acyl-carrier protein] + NADP+  (cytosol)
   Genes: UTI89_C1218

42. 3-hydroxyacyl-[acyl-carrier-protein] dehydratase (n-C18:1) (3HAD181), EC 4.2.1.61
   (R)-3-hydroxy-cis-vacc-11-enoyl-[acyl-carrier protein] => H2O + trans-3-cis-11-vacceoyl-[acyl-carrier protein]  (cytosol)
   Genes: UTI89_C1019 or UTI89_C0195

43. enoyl-[acyl-carrier-protein] reductase (NADH) (n-C18:1) (EAR181x), EC 1.3.1.9
   H+ + NADH + trans-3-cis-11-vacceoyl-[acyl-carrier protein] => NAD+ + cis-octadec-11-enoyl-[acyl-carrier protein] (n-C18:1)  (cytosol)
   Genes: UTI89_C1561

44. enoyl-[acyl-carrier-protein] reductase (NADPH) (n-C18:1) (EAR181y), EC 1.3.1.10
   H+ + NADPH + trans-3-cis-11-vacceoyl-[acyl-carrier protein] => NADP+ + cis-octadec-11-enoyl-[acyl-carrier protein] (n-C18:1)  (cytosol)
   Genes: UTI89_C1561

45. acyl-[acyl-carrier-protein] synthetase  (n-C16:0) (AACPS3), EC 6.2.1.20
   acyl carrier protein + ATP + Hexadecanoate (n-C16:0) => AMP + Palmitoyl-ACP (n-C16:0ACP) + Diphosphate  (cytosol)
   Genes: UTI89_C3240 and UTI89_C1220

46. fatty-acyl-ACP hydrolase (FA160ACPHi), EC 3.1.2.14
   H2O + Palmitoyl-ACP (n-C16:0ACP) => acyl carrier protein + H+ + Hexadecanoate (n-C16:0)  (cytosol)
   Genes: UTI89_C0426

47. acyl-[acyl-carrier-protein] synthetase  (n-C16:1) (AACPS4)
   acyl carrier protein + ATP + Hexadecenoate (n-C16:1) => AMP + cis-hexadec-9-enoyl-[acyl-carrier protein] (n-C16:1) + Diphosphate  (cytosol)
   Genes: UTI89_C3240 and UTI89_C1220

48. fatty-acyl-ACP hydrolase (FA161ACPHi), EC 3.1.2.14
   H2O + cis-hexadec-9-enoyl-[acyl-carrier protein] (n-C16:1) => acyl carrier protein + H+ + Hexadecenoate (n-C16:1)  (cytosol)
   Genes: UTI89_C0426

49. acyl-[acyl-carrier-protein] synthetase  (n-C18:1) (AACPS5)
   acyl carrier protein + ATP + octadecenoate (n-C18:1) => AMP + cis-octadec-11-enoyl-[acyl-carrier protein] (n-C18:1) + Diphosphate  (cytosol)
   Genes: UTI89_C3240 and UTI89_C1220

50. acyl-[acyl-carrier-protein] synthetase  (n-C18:0) (AACPS6), EC 6.2.1.20
   acyl carrier protein + ATP + octadecanoate (n-C18:0) => AMP + Octadecanoyl-ACP (n-C18:0ACP) + Diphosphate  (cytosol)
   Genes: UTI89_C3240 and UTI89_C1220

51. acyl-[acyl-carrier-protein] synthetase  (n-C12:0) (AACPS7), EC 6.2.1.
   acyl carrier protein + ATP + Dodecanoate (n-C12:0) => AMP + Dodecanoyl-ACP (n-C12:0ACP) + Diphosphate  (cytosol)
   Genes: UTI89_C3240 and UTI89_C1220

52. fatty-acyl-ACP hydrolase (FA120ACPHi), EC 3.1.2.21
   Dodecanoyl-ACP (n-C12:0ACP) + H2O => acyl carrier protein + Dodecanoate (n-C12:0) + H+  (cytosol)
   Genes: UTI89_C0426

53. acyl-[acyl-carrier-protein] synthetase  (n-C10:0) (AACPS8), EC 6.2.1.20
   acyl carrier protein + ATP + Decanoate (n-C10:0) => AMP + Decanoyl-ACP (n-C10:0ACP) + Diphosphate  (cytosol)
   Genes: UTI89_C3240 and UTI89_C1220

54. fatty-acyl-ACP hydrolase (FA100ACPHi), EC 3.1.2.21
   Decanoyl-ACP (n-C10:0ACP) + H2O => acyl carrier protein + Decanoate (n-C10:0) + H+  (cytosol)
   Genes: UTI89_C0426

55. acyl-[acyl-carrier-protein] synthetase  (n-C8:0) (AACPS9), EC 6.2.1.
   acyl carrier protein + ATP + octanoate (n-C8:0) => AMP + Octanoyl-ACP (n-C8:0ACP) + Diphosphate  (cytosol)
   Genes: UTI89_C3240 and UTI89_C1220

56. fatty-acyl-ACP hydrolase (FA80ACPHi), EC 3.1.2.21
   H2O + Octanoyl-ACP (n-C8:0ACP) => acyl carrier protein + H+ + octanoate (n-C8:0)  (cytosol)
   Genes: UTI89_C0426

57. enoyl-[acyl-carrier-protein] reductase (NADPH) (n-C16:1) (EAR161y), EC 1.3.1.10
   H+ + NADPH + trans-3-cis-9-palmitoleoyl-[acyl-carrier protein] => cis-hexadec-9-enoyl-[acyl-carrier protein] (n-C16:1) + NADP+  (cytosol)
   Genes: UTI89_C1561

58. fatty-acyl-ACP hydrolase (FA141ACPHi), EC 3.1.2.14
   H2O + cis-tetradec-7-enoyl-[acyl-carrier protein] (n-C14:1) => acyl carrier protein + H+ + tetradecenoate (n-C14:1)  (cytosol)
   Genes: UTI89_C0426

59. enoyl-[acyl-carrier-protein] reductase (NADPH) (n-C16:0) (EAR160y), EC 1.3.1.10
   H+ + NADPH + trans-Hexadec-2-enoyl-[acyl-carrier protein] => NADP+ + Palmitoyl-ACP (n-C16:0ACP)  (cytosol)
   Genes: UTI89_C1561

60. enoyl-[acyl-carrier-protein] reductase (NADPH) (n-C14:0) (EAR140y), EC 2.3.1.86
   H+ + NADPH + trans-Tetradec-2-enoyl-[acyl-carrier protein] => Myristoyl-ACP (n-C14:0ACP) + NADP+  (cytosol)
   Genes: UTI89_C1561

61. enoyl-[acyl-carrier-protein] reductase (NADPH) (n-C12:0) (EAR120y), EC 2.3.1.86
   H+ + NADPH + trans-Dodec-2-enoyl-[acyl-carrier protein] => Dodecanoyl-ACP (n-C12:0ACP) + NADP+  (cytosol)
   Genes: UTI89_C1561

62. enoyl-[acyl-carrier-protein] reductase (NADPH) (n-C10:0) (EAR100y), EC 2.3.1.86
   H+ + NADPH + trans-Dec-2-enoyl-[acyl-carrier protein] => Decanoyl-ACP (n-C10:0ACP) + NADP+  (cytosol)
   Genes: UTI89_C1561

63. trans-2-decenoyl-ACP isomerase (T2DECAI)
   trans-Dec-2-enoyl-[acyl-carrier protein] <=> cis-dec-3-enoyl-[acyl-carrier protein] (n-C10:1)  (cytosol)
   Genes: UTI89_C1019

64. 3-oxoacyl-[acyl-carrier-protein] synthase (n-C12:1) (3OAS121), EC 2.3.1.41
   cis-dec-3-enoyl-[acyl-carrier protein] (n-C10:1) + H+ + Malonyl-[acyl-carrier protein] => 3-oxo-cis-dodec-5-enoyl-[acyl-carrier protein] + acyl carrier protein + CO2  (cytosol)
   Genes: UTI89_C2608

65. 3-oxoacyl-[acyl-carrier-protein] reductase (n-C12:1) (3OAR121), EC 1.1.1.100
   3-oxo-cis-dodec-5-enoyl-[acyl-carrier protein] + H+ + NADPH => (R)-3-hydroxy-cis-dodec-5-enoyl-[acyl-carrier protein] + NADP+  (cytosol)
   Genes: UTI89_C1218

66. 3-hydroxyacyl-[acyl-carrier-protein] dehydratase (n-C12:1) (3HAD121), EC 4.2.1.61
   (R)-3-hydroxy-cis-dodec-5-enoyl-[acyl-carrier protein] => H2O + trans-3-cis-5-dodecenoyl-[acyl-carrier protein]  (cytosol)
   Genes: UTI89_C0195 or UTI89_C1019

67. enoyl-[acyl-carrier-protein] reductase (NADH) (n-C12:1) (EAR121x), EC 1.3.1.9
   H+ + NADH + trans-3-cis-5-dodecenoyl-[acyl-carrier protein] => cis-dodec-5-enoyl-[acyl-carrier protein] (n-C12:1) + NAD+  (cytosol)
   Genes: UTI89_C1561

68. 3-oxoacyl-[acyl-carrier-protein] synthase (n-C14:1) (3OAS141), EC 2.3.1.41
   cis-dodec-5-enoyl-[acyl-carrier protein] (n-C12:1) + H+ + Malonyl-[acyl-carrier protein] => 3-oxo-cis-myristol-7-eoyl-[acyl-carrier protein] + acyl carrier protein + CO2  (cytosol)
   Genes: UTI89_C2608

69. 3-oxoacyl-[acyl-carrier-protein] reductase (n-C14:1) (3OAR141), EC 1.1.1.100
   3-oxo-cis-myristol-7-eoyl-[acyl-carrier protein] + H+ + NADPH => (R)-3-hydroxy-cis-myristol-7-eoyl-[acyl-carrier protein] + NADP+  (cytosol)
   Genes: UTI89_C1218

70. 3-hydroxyacyl-[acyl-carrier-protein] dehydratase (n-C14:1) (3HAD141), EC 4.2.1.61
   (R)-3-hydroxy-cis-myristol-7-eoyl-[acyl-carrier protein] => H2O + trans-3-cis-7-myristoleoyl-[acyl-carrier protein]  (cytosol)
   Genes: UTI89_C1019 or UTI89_C0195

71. enoyl-[acyl-carrier-protein] reductase (NADH) (n-C14:1) (EAR141x), EC 1.3.1.9
   H+ + NADH + trans-3-cis-7-myristoleoyl-[acyl-carrier protein] => NAD+ + cis-tetradec-7-enoyl-[acyl-carrier protein] (n-C14:1)  (cytosol)
   Genes: UTI89_C1561

72. enoyl-[acyl-carrier-protein] reductase (NADPH) (n-C14:1) (EAR141y), EC 1.3.1.10
   H+ + NADPH + trans-3-cis-7-myristoleoyl-[acyl-carrier protein] => NADP+ + cis-tetradec-7-enoyl-[acyl-carrier protein] (n-C14:1)  (cytosol)
   Genes: UTI89_C1561

73. enoyl-[acyl-carrier-protein] reductase (NADPH) (n-C12:1) (EAR121y), EC 1.3.1.10
   H+ + NADPH + trans-3-cis-5-dodecenoyl-[acyl-carrier protein] => cis-dodec-5-enoyl-[acyl-carrier protein] (n-C12:1) + NADP+  (cytosol)
   Genes: UTI89_C1561

74. enoyl-[acyl-carrier-protein] reductase (NADPH) (n-C8:0) (EAR80y), EC 2.3.1.86
   H+ + NADPH + trans-Oct-2-enoyl-[acyl-carrier protein] => NADP+ + Octanoyl-ACP (n-C8:0ACP)  (cytosol)
   Genes: UTI89_C1561

75. enoyl-[acyl-carrier-protein] reductase (NADPH) (n-C6:0) (EAR60y), EC 2.3.1.86
   H+ + NADPH + trans-Hex-2-enoyl-[acyl-carrier protein] => Hexanoyl-ACP (n-C6:0ACP) + NADP+  (cytosol)
   Genes: UTI89_C1561

76. enoyl-[acyl-carrier-protein] reductase (NADPH) (n-C4:0) (EAR40y), EC 2.3.1.86
   But-2-enoyl-[acyl-carrier protein] + H+ + NADPH => Butyryl-ACP (n-C4:0ACP) + NADP+  (cytosol)
   Genes: UTI89_C1561

77. D-alanine-D-alanine ligase (reversible) (ALAALAr), EC 6.3.2.4
   2 D-Alanine + ATP <=> ADP + D-Alanyl-D-alanine + H+ + Phosphate  (cytosol)
   Genes: UTI89_C0398 or UTI89_C0101

78. UDP-N-acetylmuramoyl-L-alanyl-D-glutamyl-meso-2,6-diaminopimeloyl-D-alanyl-D-alanine synthetase (UGMDDS), EC 6.3.2.10
   D-Alanyl-D-alanine + ATP + UDP-N-acetylmuramoyl-L-alanyl-D-gamma-glutamyl-meso-2,6-diaminopimelate => ADP + H+ + Phosphate + UDP-N-acetylmuramoyl-L-alanyl-D-glutamyl-meso-2,6-diaminopimeloyl-D-alanyl-D-alanine  (cytosol)
   Genes: UTI89_C0095

79. phospho-N-acetylmuramoyl-pentapeptide-transferase (meso-2,6-diaminopimelate) (PAPPT3), EC 2.7.8.13
   Undecaprenyl phosphate + UDP-N-acetylmuramoyl-L-alanyl-D-glutamyl-meso-2,6-diaminopimeloyl-D-alanyl-D-alanine => Undecaprenyl-diphospho-N-acetylmuramoyl-L-alanyl-D-glutamyl-meso-2,6-diaminopimeloyl-D-alanyl-D-alanine + UMP  (cytosol)
   Genes: UTI89_C0096

80. UDP-N-acetylglucosamine-N-acetylmuramyl-(pentapeptide)pyrophosphoryl-undecaprenol N-acetylglucosamine transferase (UAGPT3), EC 2.4.1.227
   UDP-N-acetyl-D-glucosamine + Undecaprenyl-diphospho-N-acetylmuramoyl-L-alanyl-D-glutamyl-meso-2,6-diaminopimeloyl-D-alanyl-D-alanine => H+ + Undecaprenyl-diphospho-N-acetylmuramoyl-(N-acetylglucosamine)-L-ala-D-glu-meso-2,6-diaminopimeloyl-D-ala-D-ala + UDP  (cytosol)
   Genes: UTI89_C0099

81. Ethanolamine ammonia-lyase (ETHAAL), EC 4.3.1.7
   Ethanolamine => Acetaldehyde + Ammonium  (cytosol)
   Genes: UTI89_C2773 and UTI89_C2774

82. fatty-acid-CoA ligase (decanoate transport via vectoral Co-A coupling) (FACOAL100t2pp)
   ATP [cytosol] + CoA [cytosol] + Decanoate (n-C10:0) [periplasm] + H+ [periplasm] => AMP [cytosol] + Decanoyl-CoA (n-C10:0CoA) [cytosol] + H+ [cytosol] + Diphosphate [cytosol]
   Genes: UTI89_C1999 or UTI89_C1894

83. fatty-acid-CoA thioesterase (decanoate) (FACOAE100), EC 3.1.2.2
   Decanoyl-CoA (n-C10:0CoA) + H2O => CoA + Decanoate (n-C10:0) + H+  (cytosol)
   Genes: UTI89_C0480

84. fatty-acid-CoA ligase (dodecanoate transport via vectoral Co-A coupling) (FACOAL120t2pp)
   ATP [cytosol] + CoA [cytosol] + Dodecanoate (n-C12:0) [periplasm] + H+ [periplasm] => AMP [cytosol] + Dodecanoyl-CoA (n-C12:0CoA) [cytosol] + H+ [cytosol] + Diphosphate [cytosol]
   Genes: UTI89_C1894 or UTI89_C1999

85. fatty-acid-CoA thioesterase (dodecanoate) (FACOAE120), EC 3.1.2.2
   Dodecanoyl-CoA (n-C12:0CoA) + H2O => CoA + Dodecanoate (n-C12:0) + H+  (cytosol)
   Genes: UTI89_C0480

86. fatty-acid-CoA ligase (tetradecanoate transport via vectoral Co-A coupling) (FACOAL140t2pp)
   ATP [cytosol] + CoA [cytosol] + H+ [periplasm] + tetradecanoate (n-C14:0) [periplasm] => AMP [cytosol] + H+ [cytosol] + Diphosphate [cytosol] + Tetradecanoyl-CoA (n-C14:0CoA) [cytosol]
   Genes: UTI89_C1894 or UTI89_C1999

87. fatty-acid-CoA thioesterase (tetradecanoate) (FACOAE140), EC 3.1.2.2
   H2O + Tetradecanoyl-CoA (n-C14:0CoA) => CoA + H+ + tetradecanoate (n-C14:0)  (cytosol)
   Genes: UTI89_C0480

88. fatty-acid-CoA ligase (tetradecenoate transport via vectoral Co-A coupling) (FACOAL141t2pp)
   ATP [cytosol] + CoA [cytosol] + H+ [periplasm] + tetradecenoate (n-C14:1) [periplasm] => AMP [cytosol] + H+ [cytosol] + Diphosphate [cytosol] + Tetradecenoyl-CoA (n-C14:1CoA) [cytosol]
   Genes: UTI89_C1894 or UTI89_C1999

89. fatty-acid-CoA thioesterase (tetradecenoate) (FACOAE141)
   H2O + Tetradecenoyl-CoA (n-C14:1CoA) => CoA + H+ + tetradecenoate (n-C14:1)  (cytosol)
   Genes: UTI89_C0480

90. fatty-acid-CoA ligase (hexadecanoate transport via vectoral Co-A coupling) (FACOAL160t2pp)
   ATP [cytosol] + CoA [cytosol] + H+ [periplasm] + Hexadecanoate (n-C16:0) [periplasm] => AMP [cytosol] + H+ [cytosol] + Palmitoyl-CoA (n-C16:0CoA) [cytosol] + Diphosphate [cytosol]
   Genes: UTI89_C1894 or UTI89_C1999

91. fatty-acid-CoA thioesterase (hexadecanoate) (FACOAE160), EC 3.1.2.2, 3.1.2.22
   H2O + Palmitoyl-CoA (n-C16:0CoA) => CoA + H+ + Hexadecanoate (n-C16:0)  (cytosol)
   Genes: UTI89_C0480

92. fatty-acid-CoA ligase (hexadecenoate transport via vectoral Co-A coupling) (FACOAL161t2pp)
   ATP [cytosol] + CoA [cytosol] + H+ [periplasm] + Hexadecenoate (n-C16:1) [periplasm] => AMP [cytosol] + H+ [cytosol] + Hexadecenoyl-CoA (n-C16:1CoA) [cytosol] + Diphosphate [cytosol]
   Genes: UTI89_C1999 or UTI89_C1894

93. fatty-acid-CoA thioesterase (hexadecenoate) (FACOAE161)
   H2O + Hexadecenoyl-CoA (n-C16:1CoA) => CoA + H+ + Hexadecenoate (n-C16:1)  (cytosol)
   Genes: UTI89_C0480

94. fatty-acid-CoA ligase (octadecanoate transport via vectoral Co-A coupling) (FACOAL180t2pp)
   ATP [cytosol] + CoA [cytosol] + H+ [periplasm] + octadecanoate (n-C18:0) [periplasm] => AMP [cytosol] + H+ [cytosol] + Diphosphate [cytosol] + Stearoyl-CoA (n-C18:0CoA) [cytosol]
   Genes: UTI89_C1894 or UTI89_C1999

95. fatty-acid-CoA thioesterase (octadecanoate) (FACOAE180), EC 3.1.2.2
   H2O + Stearoyl-CoA (n-C18:0CoA) => CoA + H+ + octadecanoate (n-C18:0)  (cytosol)
   Genes: UTI89_C0480

96. fatty-acid-CoA ligase (octadecenoate transport via vectoral Co-A coupling) (FACOAL181t2pp)
   ATP [cytosol] + CoA [cytosol] + H+ [periplasm] + octadecenoate (n-C18:1) [periplasm] => AMP [cytosol] + H+ [cytosol] + Octadecenoyl-CoA (n-C18:1CoA) [cytosol] + Diphosphate [cytosol]
   Genes: UTI89_C1999 or UTI89_C1894

97. fatty-acid-CoA thioesterase (octadecenoate) (FACOAE181)
   H2O + Octadecenoyl-CoA (n-C18:1CoA) => CoA + H+ + octadecenoate (n-C18:1)  (cytosol)
   Genes: UTI89_C0480

98. fatty-acid-CoA ligase (hexanoate transport via vectoral Co-A coupling) (FACOAL60t2pp)
   ATP [cytosol] + CoA [cytosol] + H+ [periplasm] + Hexanoate (n-C6:0) [periplasm] => AMP [cytosol] + H+ [cytosol] + Hexanoyl-CoA (n-C6:0CoA) [cytosol] + Diphosphate [cytosol]
   Genes: UTI89_C1999 or UTI89_C1894

99. fatty-acid-CoA thioesterase (hexanoate) (FACOAE60)
   H2O + Hexanoyl-CoA (n-C6:0CoA) => CoA + H+ + Hexanoate (n-C6:0)  (cytosol)
   Genes: UTI89_C0480

100. fatty-acid-CoA ligase (octanoate transport via vectoral Co-A coupling) (FACOAL80t2pp)
   ATP [cytosol] + CoA [cytosol] + H+ [periplasm] + octanoate (n-C8:0) [periplasm] => AMP [cytosol] + H+ [cytosol] + Octanoyl-CoA (n-C8:0CoA) [cytosol] + Diphosphate [cytosol]
   Genes: UTI89_C1999 or UTI89_C1894

101. fatty-acid-CoA thioesterase (octanoate) (FACOAE80)
   H2O + Octanoyl-CoA (n-C8:0CoA) => CoA + H+ + octanoate (n-C8:0)  (cytosol)
   Genes: UTI89_C0480

102. glucosamine-1-phosphate N-acetyltransferase (G1PACT), EC 2.3.1.157, 2.3.1.4
   Acetyl-CoA + D-Glucosamine 1-phosphate => N-Acetyl-D-glucosamine 1-phosphate + CoA + H+  (cytosol)
   Genes: UTI89_C4282

103. UDP-N-acetylglucosamine diphosphorylase (UAGDP), EC 2.7.7.23
   N-Acetyl-D-glucosamine 1-phosphate + H+ + UTP => Diphosphate + UDP-N-acetyl-D-glucosamine  (cytosol)
   Genes: UTI89_C4282

104. UDP-N-acetylglucosamine:undecaprenylphosphate N-acetylglucosamine -1-phosphate transferase (ACGAMT)
   UDP-N-acetyl-D-glucosamine + Undecaprenyl phosphate => UMP + Undecaprenyl diphospho N-acetyl-glucosamine  (cytosol)
   Genes: UTI89_C4340

105. UDP-N-acetyl-D-mannosaminuronic acid transferase (ACMAMUT), EC 2.4.1.180
   UDP-N-acetyl-D-mannosaminouronate + Undecaprenyl diphospho N-acetyl-glucosamine => H+ + UDP + Undecaprenyl-diphospho-N-acetylglucosamine-N-acetylmannosaminuronate  (cytosol)
   Genes: UTI89_C4352

106. dTDP-N-4-acetamido-4,6-dideoxy-D-galactose transferase (AADDGT), EC 2.4.1.325
   dTDP-4-acetamido-4,6-dideoxy-D-galactose + Undecaprenyl-diphospho-N-acetylglucosamine-N-acetylmannosaminuronate => dTDP + H+ + Undecaprenyl-diphospho N-acetylglucosamine-N-acetylmannosaminuronate-N-acetamido-4,6-dideoxy-D-galactose  (cytosol)
   Genes: UTI89_C4350

107. UDP-N-acetylglucosamine 2-epimerase (UAG2E), EC 5.1.3.14
   UDP-N-acetyl-D-glucosamine <=> UDP-N-acetyl-D-mannosamine  (cytosol)
   Genes: UTI89_C4342

108. UDP-N-acetyl-D-mannosamine oxidoreductase (UACMAMO), EC 1.1.1.336
   H2O + 2 NAD+ + UDP-N-acetyl-D-mannosamine => 3 H+ + 2 NADH + UDP-N-acetyl-D-mannosaminouronate  (cytosol)
   Genes: UTI89_C4343

109. UDP-N-acetylglucosamine 1-carboxyvinyltransferase (UAGCVT), EC 2.5.1.7
   Phosphoenolpyruvate + UDP-N-acetyl-D-glucosamine => Phosphate + UDP-N-acetyl-3-O-(1-carboxyvinyl)-D-glucosamine  (cytosol)
   Genes: UTI89_C3623

110. UDP-N-acetylenolpyruvoylglucosamine reductase (UAPGR), EC 1.3.1.98
   H+ + NADPH + UDP-N-acetyl-3-O-(1-carboxyvinyl)-D-glucosamine => NADP+ + UDP-N-acetylmuramate  (cytosol)
   Genes: UTI89_C3804

111. UDP-N-acetylmuramoyl-L-alanine synthetase (UAMAS), EC 6.3.2.8
   L-Alanine + ATP + UDP-N-acetylmuramate => ADP + H+ + Phosphate + UDP-N-acetylmuramoyl-L-alanine  (cytosol)
   Genes: UTI89_C0100

112. UDP-N-acetylmuramoyl-L-alanyl-D-glutamate synthetase (UAMAGS), EC 6.3.2.9
   ATP + D-Glutamate + UDP-N-acetylmuramoyl-L-alanine => ADP + H+ + Phosphate + UDP-N-acetylmuramoyl-L-alanyl-D-glutamate  (cytosol)
   Genes: UTI89_C0097

113. UDP-N-acetylmuramoyl-L-alanyl-D-glutamyl-meso-2,6-diaminopimelate synthetase (UAAGDS), EC 6.3.2.13
   meso-2,6-Diaminoheptanedioate + ATP + UDP-N-acetylmuramoyl-L-alanyl-D-glutamate => ADP + H+ + Phosphate + UDP-N-acetylmuramoyl-L-alanyl-D-gamma-glutamyl-meso-2,6-diaminopimelate  (cytosol)
   Genes: UTI89_C0094

114. glucose-1-phosphate thymidylyltransferase (G1PTT), EC 2.7.7.24
   dTTP + D-Glucose 1-phosphate + H+ => dTDPglucose + Diphosphate  (cytosol)
   Genes: UTI89_C2310 or UTI89_C4345

115. dTDPglucose 4,6-dehydratase (TDPGDH), EC 4.2.1.46
   dTDPglucose => dTDP-4-dehydro-6-deoxy-D-glucose + H2O  (cytosol)
   Genes: UTI89_C4344 or UTI89_C2312

116. dTDP-4-amino-4,6-dideoxy-D-glucose transaminase (TDPAGTA), EC 2.6.1.59
   dTDP-4-dehydro-6-deoxy-D-glucose + L-Glutamate => 2-Oxoglutarate + dTDP-4-amino-4,6-dideoxy-D-galactose  (cytosol)
   Genes: UTI89_C4347

117. dTDP-4-amino-4,6-dideoxy-D-glucose acetyltransferase (TDPADGAT), EC 2.3.1.210
   Acetyl-CoA + dTDP-4-amino-4,6-dideoxy-D-galactose => CoA + dTDP-4-acetamido-4,6-dideoxy-D-galactose + H+  (cytosol)
   Genes: UTI89_C4346

118. dTDP 4 dehydrorhamnose 3 5 epimerase (TDPDRE), EC 5.1.3.13
   dTDP-4-dehydro-6-deoxy-D-glucose => dTDP-4-dehydro-6-deoxy-L-mannose  (cytosol)
   Genes: UTI89_C2309

119. dTDP-4-dehydrorhamnose reductase (TDPDRR), EC 1.1.1.133
   dTDP-4-dehydro-6-deoxy-L-mannose + H+ + NADPH => dTDP-L-rhamnose + NADP+  (cytosol)
   Genes: UTI89_C2311

120. UTP-glucose-1-phosphate uridylyltransferase (irreversible) (GALUi), EC 2.7.7.64, 2.7.7.9
   D-Glucose 1-phosphate + H+ + UTP => Diphosphate + UDPglucose  (cytosol)
   Genes: UTI89_C1432

121. UDPglucose 6-dehydrogenase (UDPGD), EC 1.1.1.22
   H2O + 2 NAD+ + UDPglucose => 3 H+ + 2 NADH + UDP-D-glucuronate  (cytosol)
   Genes: UTI89_C2301

122. glutamine-fructose-6-phosphate transaminase (GF6PTA), EC 2.6.1.16
   D-Fructose 6-phosphate + L-Glutamine => D-Glucosamine 6-phosphate + L-Glutamate  (cytosol)
   Genes: UTI89_C4281

123. phosphoglucosamine mutase (PGAMT), EC 5.4.2.10
   D-Glucosamine 1-phosphate <=> D-Glucosamine 6-phosphate  (cytosol)
   Genes: UTI89_C3608

124. glutamate racemase (GLUR), EC 5.1.1.3
   D-Glutamate <=> L-Glutamate  (cytosol)
   Genes: UTI89_C4562

125. myo-inositol 1-phosphatase (MI1PP), EC 3.1.3.25
   H2O + 1D-myo-Inositol 1-phosphate => myo-Inositol + Phosphate  (cytosol)
   Genes: UTI89_C2855

126. undecaprenyl-diphosphatase (UDCPDP)
   H2O + Undecaprenyl diphosphate => H+ + Phosphate + Undecaprenyl phosphate  (cytosol)
   Genes: UTI89_C0844 or UTI89_C1549 or UTI89_C3493

127. Undecaprenyl phosphate 4-amino-4-deoxy L-arabinose synthase (UPLA4NT)
   Undecaprenyl phosphate + uridine 5''-diphospho-{beta}-4-deoxy-4-amino-L-arabinose => undecaprenyl phosphate-4-amino-4-deoxy-L-arabinose + UDP  (cytosol)
   Genes: UTI89_C2536

128. undecaprenyl-diphosphatase (periplasm) (UDCPDPpp)
   H2O + Undecaprenyl diphosphate => H+ + Phosphate + Undecaprenyl phosphate  (periplasm)
   Genes: UTI89_C1549 or UTI89_C3493 or UTI89_C0844

129. GDP-4-dehydro-6-deoxy-D-mannose epimerase (GDMANE), EC 5
   GDP-4-dehydro-6-deoxy-D-mannose => GDP-4-oxo-L-fucose  (cytosol)
   Genes: UTI89_C2326

130. GDP-4-oxo-L-fucose reductase (GOFUCR), EC 1.1.1.271
   GDP-4-oxo-L-fucose + H+ + NADPH => GDP-L-fucose + NADP+  (cytosol)
   Genes: UTI89_C2326

131. GDP-mannose mannosyl hydrolase (GDPMNH)
   GDP-D-mannose + H2O => GDP + H+ + D-Mannose  (cytosol)
   Genes: UTI89_C2325

132. GDP-mannose phyrophosphatase (GDPMNP), EC 3.6.1.-, 3.6.1.21
   GDP-D-mannose + H2O => GMP + 2 H+ + D-Mannose 1-phosphate  (cytosol)
   Genes: UTI89_C2793

133. mannose-1-phosphate guanylyltransferase (GDP) (MAN1PT2), EC 2.7.7.22
   GDP + H+ + D-Mannose 1-phosphate => GDP-D-mannose + Phosphate  (cytosol)
   Genes: UTI89_C2323

134. GDP-D-mannose dehydratase (GMAND), EC 4.2.1.47
   GDP-D-mannose => GDP-4-dehydro-6-deoxy-D-mannose + H2O  (cytosol)
   Genes: UTI89_C2327

Genes: UTI89_C1019, UTI89_C0195, UTI89_C1218, UTI89_C2608, UTI89_C1221, UTI89_C3240, UTI89_C1220, UTI89_C4350, UTI89_C4340, UTI89_C4352, UTI89_C0398, UTI89_C0101, UTI89_C1561, UTI89_C2773, UTI89_C2774, UTI89_C0426, UTI89_C0480, UTI89_C1999, UTI89_C1894, UTI89_C4282, UTI89_C2310, UTI89_C4345, UTI89_C1432, UTI89_C2326, UTI89_C2325, UTI89_C2793, UTI89_C4281, UTI89_C4562, UTI89_C2327, UTI89_C2323, UTI89_C2855, UTI89_C0096, UTI89_C3608, UTI89_C4346, UTI89_C4347, UTI89_C2311, UTI89_C4344, UTI89_C2312, UTI89_C0094, UTI89_C4343, UTI89_C4342, UTI89_C3623, UTI89_C0099, UTI89_C0097, UTI89_C0100, UTI89_C3804, UTI89_C0844, UTI89_C1549, UTI89_C3493, UTI89_C2301, UTI89_C0095, UTI89_C2536, UTI89_C2309